One subsystem of target_model_Cluster29_nrps (kaist-sbml/gem), a genome-scale metabolic model of an organism or community that the file does not name: 6 reactions and 5 genes.

reaction | equation | compartment | EC | gene rule | PMID
S-adenosyl-L-methionine:6-thioguanosine monophosphate S-methyltransferase | 6-Methylthioguanosine + S-Adenosyl-L-homocysteine + H+ <-> 6-Thioguanosine + S-Adenosyl-L-methionine | cytoplasm | - | SVEN_RS20095 | -
S-adenosyl-L-methionine:6-mercaptopurin S-methyltransferase | H+ + 6-Methylmercaptopurine + S-Adenosyl-L-homocysteine <-> S-Adenosyl-L-methionine + 6-Mercaptopurine | cytoplasm | - | SVEN_RS20095 | -
S-adenosyl-L-methionine:6-thioinosine 5'-monophosphate S-methyltransferase | S-Adenosyl-L-homocysteine + H+ + 6-Methylthiopurine <-> 6-Thioinosine-5'-monophosphate + S-Adenosyl-L-methionine | cytoplasm | - | SVEN_RS20095 | -
acetyl-CoA: isoniazid N-acetyltransferase | N-Acetylisoniazid + Coenzyme A <-> Acetyl-CoA + Isoniazid | cytoplasm | - | SVEN_RS36435 or SVEN_RS11535 or SVEN_RS27220 | -
acetyl-CoA:acetylhydrazine N-acetyltransferase | N,N'-Diacetylhydrazine + Coenzyme A <-> Acetyl-CoA + Acetylhydrazine | cytoplasm | - | SVEN_RS36435 or SVEN_RS11535 or SVEN_RS27220 | -
ATP:5-fluorouridine 5'-phosphotransferase | 5-Fluorouridine + H+ + ADP <-> 5-Fluorouridine + ATP | cytoplasm | - | SVEN_RS07895 | -

Genes: SVEN_RS20095, SVEN_RS36435, SVEN_RS11535, SVEN_RS27220, SVEN_RS07895

Subsystem: Drug metabolism - other enzymes